Nucleotide Salvage Pathway in an organism or community that the file does not name
Subsystem of draft (petemeng/metagenomics-best-practices), a genome-scale metabolic model of an organism or community that the file does not name. It holds 96 reactions and 73 genes.
The model file names no subsystems; reactions are grouped by the subsystem or pathway that their identifiers have in BiGG, VMH, KEGG or MetaCyc, so a group may be only a fragment of its pathway.

reaction | equation | compartment | EC | gene rule | PMID
Adenylate kinase | AMP + ATP <=> 2 ADP | cytosol | 2.7.4.3 | SGB_021__k141_36353_11 or SGB_021__k141_7179_3 | -
Adentylate kinase (GTP) | AMP + GTP <=> ADP + GDP | cytosol | 2.7.4.10, 2.7.4.4 | SGB_021__k141_26572_4 or SGB_021__k141_7179_3 | -
Adentylate kinase (ITP) | AMP + ITP <=> ADP + IDP | cytosol | - | SGB_021__k141_7179_3 | -
Adenylate cyclase | ATP => CAMP + Diphosphate | cytosol | 4.6.1.1 | SGB_021__k141_10919_1 or SGB_021__k141_18500_9 or SGB_021__k141_19242_6 or SGB_021__k141_28532_4 or SGB_021__k141_51668_3 or (SGB_021__k141_10919_1 and SGB_021__k141_13523_3) | -
3',5'-cyclic-nucleotide phosphodiesterase | CAMP + H2O => AMP + H+ | cytosol | 3.1.4.17, 3.1.4.53 | SGB_021__k141_13296_4 or SGB_021__k141_42634_2 or SGB_021__k141_5328_2 | -
Cytosine deaminase | Cytosine + H2O + H+ => Ammonium + Uracil | cytosol | 3.5.4.1 | SGB_021__k141_22422_16 or SGB_021__k141_27429_17 or SGB_021__k141_5075_12 | -
Deoxyuridine phosphorylase | Deoxyuridine + Phosphate <=> 2-Deoxy-D-ribose 1-phosphate + Uracil | cytosol | 2.4.2.1, 2.4.2.2, 2.4.2.3, 2.4.2.4 | SGB_021__k141_45155_22 | -
Purine-nucleoside phosphorylase (Deoxyadenosine) | Deoxyadenosine + Phosphate <=> 2-Deoxy-D-ribose 1-phosphate + Adenine | cytosol | 2.4.2.1 | SGB_021__k141_34044_4 or SGB_021__k141_37359_2 | -
Purine-nucleoside phosphorylase (Deoxyguanosine) | Deoxyguanosine + Phosphate <=> 2-Deoxy-D-ribose 1-phosphate + Guanine | cytosol | 2.4.2.1, 2.4.2.4 | SGB_021__k141_37359_2 | -
Purine-nucleoside phosphorylase (Deoxyinosine) | Deoxyinosine + Phosphate <=> 2-Deoxy-D-ribose 1-phosphate + Hypoxanthine | cytosol | 2.4.2.1, 2.4.2.4 | SGB_021__k141_34044_4 or SGB_021__k141_37359_2 | -
Thymidine phosphorylase | Phosphate + Thymidine <=> 2-Deoxy-D-ribose 1-phosphate + Thymine | cytosol | 2.4.2.2, 2.4.2.4 | SGB_021__k141_45155_22 | -
Hypoxanthine phosphoribosyltransferase (Hypoxanthine) | Hypoxanthine + 5-Phospho-alpha-D-ribose 1-diphosphate => IMP + Diphosphate | cytosol | 2.4.2.8 | SGB_021__k141_55030_8 | -
5'-nucleotidase (IMP) | H2O + IMP => Inosine + Phosphate | cytosol | 3.1.3.5, 3.1.3.99 | SGB_021__k141_38218_8 | -
Inosine hydrolase | H2O + Inosine => Hypoxanthine + D-Ribose | cytosol | 3.2.2.1, 3.2.2.2, 3.2.2.8 | SGB_021__k141_21113_4 or SGB_021__k141_41855_4 | -
Purine-nucleoside phosphorylase (Inosine) | Inosine + Phosphate <=> Hypoxanthine + Alpha-D-Ribose 1-phosphate | cytosol | 2.4.2.1, 2.4.2.15 | SGB_021__k141_34044_4 or SGB_021__k141_37359_2 | -
Purine-nucleoside phosphorylase (Adenosine) | Adenosine + Phosphate <=> Adenine + Alpha-D-Ribose 1-phosphate | cytosol | 2.4.2.1 | SGB_021__k141_34044_4 or SGB_021__k141_37359_2 | -
Adenine deaminase | Adenine + H2O + H+ => Hypoxanthine + Ammonium | cytosol | 3.5.4.2 | SGB_021__k141_56363_8 | -
Adenine phosphoribosyltransferase | Adenine + 5-Phospho-alpha-D-ribose 1-diphosphate => AMP + Diphosphate | cytosol | 2.4.2.7, 2.4.2.8 | SGB_021__k141_23771_3 | -
Purine-nucleoside phosphorylase (Guanosine) | Guanosine + Phosphate <=> Guanine + Alpha-D-Ribose 1-phosphate | cytosol | 2.4.2.1, 2.4.2.15 | SGB_021__k141_34044_4 or SGB_021__k141_37359_2 | -
Guanine deaminase | Guanine + H2O + H+ => Ammonium + Xanthine | cytosol | 3.5.4.3 | SGB_021__k141_26313_1 or SGB_021__k141_5075_12 | -
Purine-nucleoside phosphorylase (Xanthosine) | Phosphate + Xanthosine <=> Alpha-D-Ribose 1-phosphate + Xanthine | cytosol | 2.4.2.-, 2.4.2.1 | SGB_021__k141_34044_4 or SGB_021__k141_37359_2 | -
Pyrimidine-nucleoside phosphorylase (uracil) | Phosphate + Uridine <=> Alpha-D-Ribose 1-phosphate + Uracil | cytosol | 2.4.2.2, 2.4.2.3 | SGB_021__k141_45155_22 | -
Uracil phosphoribosyltransferase | 5-Phospho-alpha-D-ribose 1-diphosphate + Uracil => Diphosphate + UMP | cytosol | 2.4.2.9 | SGB_021__k141_45155_41 | -
5'-nucleotidase (UMP) | H2O + UMP => Phosphate + Uridine | cytosol | 3.1.3.5 | SGB_021__k141_20350_10 or SGB_021__k141_23095_4 or SGB_021__k141_38218_8 | -
UMP kinase | ATP + UMP <=> ADP + UDP | cytosol | 2.7.4.14, 2.7.4.22, 2.7.4.4 | SGB_021__k141_20108_2 or SGB_021__k141_33658_1 or SGB_021__k141_6207_2 or (SGB_021__k141_20108_2 and SGB_021__k141_33658_1) | -
Xanthine phosphoribosyltransferase | 5-Phospho-alpha-D-ribose 1-diphosphate + Xanthine => Diphosphate + Xanthosine 5'-phosphate | cytosol | 2.4.2.22, 2.4.2.8 | - | -
5'-nucleotidase (XMP) | H2O + Xanthosine 5'-phosphate => Phosphate + Xanthosine | cytosol | 3.1.3.5 | SGB_021__k141_20350_10 or SGB_021__k141_38218_8 | -
Xanthosine hydrolase | H2O + Xanthosine => D-Ribose + Xanthine | cytosol | 3.2.2.1 | SGB_021__k141_21113_4 or SGB_021__k141_41855_4 | -
Guanine phosphoribosyltransferase | Guanine + 5-Phospho-alpha-D-ribose 1-diphosphate => GMP + Diphosphate | cytosol | 2.4.2.22, 2.4.2.7, 2.4.2.8 | SGB_021__k141_23771_3 or SGB_021__k141_55030_8 | -
Guanylate kinase (GMP:ATP) | ATP + GMP <=> ADP + GDP | cytosol | 2.7.4.8 | SGB_021__k141_26572_4 | -
5'-nucleotidase (GMP) | GMP + H2O => Guanosine + Phosphate | cytosol | 3.1.3.5 | SGB_021__k141_20350_10 or SGB_021__k141_23095_4 or SGB_021__k141_38218_8 | -
Cytidylate kinase (CMP) | ATP + CMP <=> ADP + CDP | cytosol | 2.7.4.14, 2.7.4.25 | SGB_021__k141_20108_2 or SGB_021__k141_6207_2 | -
Nucleoside-diphosphate kinase (ATP:CDP) | ATP + CDP <=> ADP + CTP | cytosol | 2.7.4.6 | SGB_021__k141_36353_11 or SGB_021__k141_57052_8 or SGB_021__k141_7179_3 | -
Nucleoside-triphosphatase (CTP) | CTP + H2O => CDP + H+ + Phosphate | cytosol | 3.6.1.15, 3.6.1.5 | SGB_021__k141_26148_4 or SGB_021__k141_47249_11 | -
Pyruvate kinase(4) | CDP + H+ + Phosphoenolpyruvate => CTP + Pyruvate | cytosol | 2.7.1.40 | SGB_021__k141_25179_10 | -
Ribonucleoside triphosphate reductase  CTP | CTP + Reduced thioredoxin => DCTP + H2O + Oxidized thioredoxin | cytosol | 1.17.4.2 | SGB_021__k141_18055_3 or SGB_021__k141_54383_12 | -
DCTP deaminase | DCTP + H2O + H+ => DUTP + Ammonium | cytosol | 3.5.4.13 | SGB_021__k141_35556_6 | -
DUTP diphosphatase | DUTP + H2O => DUMP + H+ + Diphosphate | cytosol | 3.6.1.-, 3.6.1.23, 3.6.1.9 | SGB_021__k141_22422_2 | -
5'-nucleotidase (dUMP) | DUMP + H2O => Deoxyuridine + Phosphate | cytosol | 3.1.3.5, 3.1.3.89 | SGB_021__k141_20350_10 or SGB_021__k141_38218_8 | -
Deoxyuridine kinase (ATP:Deoxyuridine) | ATP + Deoxyuridine => ADP + DUMP + H+ | cytosol | 2.7.1.145, 2.7.1.21 | SGB_021__k141_40422_12 | -
Thymidylate synthase | DUMP + 5,10-Methylenetetrahydrofolate => 7,8-Dihydrofolate + DTMP | cytosol | 2.1.1.45 | SGB_021__k141_20368_13 | -
DTMP kinase | ATP + DTMP <=> ADP + DTDP | cytosol | 2.7.4.12, 2.7.4.13, 2.7.4.9 | SGB_021__k141_54383_58 | -
Nucleoside-diphosphate kinase (ATP:dTDP) | ATP + DTDP <=> ADP + DTTP | cytosol | 2.7.4.6 | SGB_021__k141_36353_11 or SGB_021__k141_57052_8 or SGB_021__k141_7179_3 | -
Nucleoside triphosphate pyrophosphorylase (dttp) | DTTP + H2O => DTMP + H+ + Diphosphate | cytosol | 3.6.1.19, 3.6.1.9 | SGB_021__k141_22422_2 or SGB_021__k141_33698_6 or SGB_021__k141_46618_4 | -
5'-nucleotidase (dTMP) | DTMP + H2O => Phosphate + Thymidine | cytosol | 3.1.3.35, 3.1.3.5, 3.1.3.89 | SGB_021__k141_20350_10 or SGB_021__k141_38218_8 | -
Thymidine kinase (ATP:thymidine) | ATP + Thymidine => ADP + DTMP + H+ | cytosol | 2.7.1.145, 2.7.1.21 | SGB_021__k141_40422_12 | -
Uridylate kinase (dUMP) | ATP + DUMP <=> ADP + DUDP | cytosol | 2.7.4.13, 2.7.4.4, 2.7.4.9 | SGB_021__k141_33658_1 or SGB_021__k141_6207_2 | -
Nucleoside-diphosphate kinase (ATP:dUDP) | ATP + DUDP <=> ADP + DUTP | cytosol | 2.7.4.6 | SGB_021__k141_36353_11 or SGB_021__k141_57052_8 or SGB_021__k141_7179_3 | -
Nucleoside-diphosphate kinase (ATP:dCDP) | ATP + DCDP <=> ADP + DCTP | cytosol | 2.7.4.6 | SGB_021__k141_36353_11 or SGB_021__k141_57052_8 or SGB_021__k141_7179_3 | -
Nucleoside triphosphate pyrophosphorylase (dctp) | DCTP + H2O => DCMP + H+ + Diphosphate | cytosol | 3.6.1.12, 3.6.1.65, 3.6.1.9 | SGB_021__k141_22422_2 or SGB_021__k141_33698_6 | -
Cytidylate kinase (dCMP) | ATP + DCMP <=> ADP + DCDP | cytosol | 2.7.4.13, 2.7.4.14, 2.7.4.25 | SGB_021__k141_20108_2 or SGB_021__k141_6207_2 | -
5'-nucleotidase (dCMP) | DCMP + H2O => Deoxycytidine + Phosphate | cytosol | 3.1.3.5, 3.1.3.89 | SGB_021__k141_20350_10 or SGB_021__k141_38218_8 | -
Deoxycytidine deaminase | Deoxycytidine + H2O + H+ => Deoxyuridine + Ammonium | cytosol | 3.5.4.5 | SGB_021__k141_40377_16 | -
Ribonucleoside-triphosphate reductase (CTP) (flavodoxin) | CTP + Flavodoxin (reduced) - obsolete => DCTP + Flavodoxin (oxidized) - obsolete + H2O | cytosol | - | SGB_021__k141_31727_13 | -
Ribonucleoside-diphosphate reductase (CDP) | CDP + Reduced thioredoxin => DCDP + H2O + Oxidized thioredoxin | cytosol | 1.17.4.1 | SGB_021__k141_14180_2 or SGB_021__k141_16343_16 or SGB_021__k141_18055_3 or SGB_021__k141_2835_33 or SGB_021__k141_29097_18 or SGB_021__k141_48107_1 or SGB_021__k141_54383_12 | -
Diguanylate cyclase | 2 GTP => Cyclic diguanosine monophosphate + 2 Diphosphate | cytosol | - | SGB_021__k141_10811_30 or SGB_021__k141_32092_2 or SGB_021__k141_42634_2 or SGB_021__k141_45746_15 or SGB_021__k141_52361_17 or SGB_021__k141_55680_2 or SGB_021__k141_7035_2 or SGB_021__k141_8511_3 or SGB_021__k141_935_3 | -
GTP amine hydrolysis (spontaneous) | GTP + H2O + H+ => Ammonium + XTP | cytosol | - | none (spontaneous) | -
Nucleoside triphosphate pyrophosphorylase (xtp) | H2O + XTP => H+ + Diphosphate + Xanthosine 5'-phosphate | cytosol | 3.6.1.-, 3.6.1.66 | SGB_021__k141_18326_2 | -
Guanylate cyclase | GTP => 3',5'-Cyclic GMP + Diphosphate | cytosol | 4.6.1.1, 4.6.1.2 | SGB_021__k141_15954_1 or SGB_021__k141_28532_4 or SGB_021__k141_35602_7 or SGB_021__k141_45746_15 or SGB_021__k141_51668_3 | -
3',5'-cyclic-nucleotide phosphodiesterase | 3',5'-Cyclic GMP + H2O => GMP + H+ | cytosol | 3.1.4.17, 3.1.4.35 | SGB_021__k141_13296_4 or SGB_021__k141_45746_15 or SGB_021__k141_46679_38 or SGB_021__k141_5328_2 or SGB_021__k141_935_3 | -
Linear diguanylate phosphodiesterase | 5-Phosphoguanylyl(3->5)guanosine + H2O => 2 GMP + H+ | cytosol | - | - | -
Nucleoside-diphosphate kinase (ATP:GDP) | ATP + GDP <=> ADP + GTP | cytosol | 2.7.4.6 | SGB_021__k141_36353_11 or SGB_021__k141_57052_8 or SGB_021__k141_7179_3 | -
Nucleoside-diphosphate kinase (ATP:UDP) | ATP + UDP <=> ADP + UTP | cytosol | 2.7.4.6 | SGB_021__k141_36353_11 or SGB_021__k141_57052_8 or SGB_021__k141_7179_3 | -
Nucleoside triphosphate pyrophosphorylase (utp) | H2O + UTP => H+ + Diphosphate + UMP | cytosol | 3.6.1.8, 3.6.1.9 | SGB_021__k141_46618_4 | -
Ribonucleoside triphosphate reductase  UTP | Reduced thioredoxin + UTP => DUTP + H2O + Oxidized thioredoxin | cytosol | 1.17.4.2 | SGB_021__k141_18055_3 or SGB_021__k141_54383_12 | -
Ribonucleoside-triphosphate reductase (UTP) (flavodoxin) | Flavodoxin (reduced) - obsolete + UTP => DUTP + Flavodoxin (oxidized) - obsolete + H2O | cytosol | - | SGB_021__k141_31727_13 | -
Nicotinate-nucleotide adenylyltransferase | ATP + H+ + Nicotinate D-ribonucleotide <=> Deamino-NAD+ + Diphosphate | cytosol | 2.7.7.1, 2.7.7.18 | SGB_021__k141_46204_15 | -
5'-nucleotidase (CMP) | CMP + H2O => Cytidine + Phosphate | cytosol | 3.1.3.5, 3.1.3.91 | SGB_021__k141_20350_10 or SGB_021__k141_23095_4 or SGB_021__k141_38218_8 or SGB_021__k141_45155_9 | -
Cytidine deaminase | Cytidine + H2O + H+ => Ammonium + Uridine | cytosol | 3.5.4.5 | SGB_021__k141_40377_16 | -
5'-nucleotidase (AMP) | AMP + H2O => Adenosine + Phosphate | cytosol | 3.1.3.5 | SGB_021__k141_20350_10 or SGB_021__k141_23095_4 or SGB_021__k141_38218_8 or SGB_021__k141_45155_9 | -
Adenosine deaminase | Adenosine + H2O + H+ => Inosine + Ammonium | cytosol | 3.5.4.4 | SGB_021__k141_5075_12 | -
Adenosine kinase | Adenosine + ATP => ADP + AMP + H+ | cytosol | 2.7.1.20, 2.7.1.74 | SGB_021__k141_51849_6 or SGB_021__k141_7179_3 | -
Nucleoside-triphosphatase (ITP) | H2O + ITP => H+ + IDP + Phosphate | cytosol | 3.6.1.5 | SGB_021__k141_26148_4 | -
Nucleoside-triphosphatase (GTP) | GTP + H2O => GDP + H+ + Phosphate | cytosol | 3.6.1.15, 3.6.1.5, 3.6.5.1, 3.6.5.2, 3.6.5.3, 3.6.5.4, 3.6.5.5, 3.6.5.6 | SGB_021__k141_26148_4 or SGB_021__k141_27110_11 or SGB_021__k141_34044_5 or SGB_021__k141_4740_5 or SGB_021__k141_49752_23 or SGB_021__k141_49883_8 or (SGB_021__k141_18326_2 and SGB_021__k141_34044_5 and SGB_021__k141_8899_1) | -
Nucleoside triphosphate pyrophosphorylase (gtp) | GTP + H2O => GMP + H+ + Diphosphate | cytosol | 3.6.1.-, 3.6.1.8, 3.6.1.9 | SGB_021__k141_22422_2 | -
Pyruvate kinase(2) | H+ + Phosphoenolpyruvate + UDP => Pyruvate + UTP | cytosol | 2.7.1.40 | SGB_021__k141_25179_10 | -
Pyruvate kinase(3) | GDP + H+ + Phosphoenolpyruvate => GTP + Pyruvate | cytosol | 2.7.1.40 | SGB_021__k141_25179_10 | -
Ribonucleoside-diphosphate reductase (ADP) | ADP + Reduced thioredoxin => DADP + H2O + Oxidized thioredoxin | cytosol | 1.17.4.1 | SGB_021__k141_14180_2 or SGB_021__k141_16343_16 or SGB_021__k141_18055_3 or SGB_021__k141_2835_33 or SGB_021__k141_29097_18 or SGB_021__k141_48107_1 or SGB_021__k141_54383_12 | -
Deoxyadenylate kinase | ATP + DAMP <=> ADP + DADP | cytosol | 2.7.4.11, 2.7.4.13, 2.7.4.3 | SGB_021__k141_36353_11 or SGB_021__k141_7179_3 | -
Nucleoside-diphosphate kinase (ATP:dADP) | ATP + DADP <=> ADP + DATP | cytosol | 2.7.4.6 | SGB_021__k141_36353_11 or SGB_021__k141_57052_8 or SGB_021__k141_7179_3 | -
DATP amine hydrolysis (spontaneous) | DATP + H2O + H+ => DITP(4-) + Ammonium | cytosol | - | none (spontaneous) | -
Nucleoside triphosphate pyrophosphorylase (ditp) | DITP(4-) + H2O => DIMP C10H12N4O7P + H+ + Diphosphate | cytosol | 3.6.1.-, 3.6.1.66 | SGB_021__k141_18326_2 | -
5'-nucleotidase (dIMP) | DIMP C10H12N4O7P + H2O => Deoxyinosine + Phosphate | cytosol | - | SGB_021__k141_38218_8 | -
Nucleoside triphosphate pyrophosphorylase (datp) | DATP + H2O => DAMP + H+ + Diphosphate | cytosol | 3.6.1.19, 3.6.1.9 | SGB_021__k141_33698_6 | -
5'-nucleotidase (dAMP) | DAMP + H2O => Deoxyadenosine + Phosphate | cytosol | 3.1.3.5, 3.1.3.89 | SGB_021__k141_20350_10 or SGB_021__k141_38218_8 | -
Ribonucleoside-diphosphate reductase (GDP) | GDP + Reduced thioredoxin => DGDP + H2O + Oxidized thioredoxin | cytosol | 1.17.4.1 | SGB_021__k141_14180_2 or SGB_021__k141_16343_16 or SGB_021__k141_18055_3 or SGB_021__k141_2835_33 or SGB_021__k141_29097_18 or SGB_021__k141_48107_1 or SGB_021__k141_54383_12 | -
Deoxyguanylate kinase (dGMP:ATP) | ATP + DGMP <=> ADP + DGDP | cytosol | 2.7.4.12, 2.7.4.13, 2.7.4.8 | SGB_021__k141_26572_4 | -
Nucleoside-diphosphate kinase (ATP:dGDP) | ATP + DGDP <=> ADP + DGTP | cytosol | 2.7.4.6 | SGB_021__k141_36353_11 or SGB_021__k141_57052_8 or SGB_021__k141_7179_3 | -
Nucleoside triphosphate pyrophosphorylase (dgtp) | DGTP + H2O => DGMP + H+ + Diphosphate | cytosol | 3.6.1.-, 3.6.1.19, 3.6.1.9 | SGB_021__k141_22422_2 | -
5'-nucleotidase (dGMP) | DGMP + H2O => Deoxyguanosine + Phosphate | cytosol | 3.1.3.5, 3.1.3.89 | SGB_021__k141_20350_10 or SGB_021__k141_38218_8 | -
Nucleoside triphosphate tripolyhydrolase | DGTP + H2O => Deoxyguanosine + Inorganic triphosphate | cytosol | 3.1.5.1 | SGB_021__k141_45756_10 | -
Ribonucleoside-diphosphate reductase (UDP) | Reduced thioredoxin + UDP => DUDP + H2O + Oxidized thioredoxin | cytosol | 1.17.4.1 | SGB_021__k141_14180_2 or SGB_021__k141_16343_16 or SGB_021__k141_18055_3 or SGB_021__k141_2835_33 or SGB_021__k141_29097_18 or SGB_021__k141_48107_1 or SGB_021__k141_54383_12 | -
Ribonucleoside triphosphate reductase  ATP | ATP + Reduced thioredoxin => DATP + H2O + Oxidized thioredoxin | cytosol | 1.17.4.2 | SGB_021__k141_18055_3 or SGB_021__k141_54383_12 | -
Ribonucleoside-triphosphate reductase (ATP) (flavodoxin) | ATP + Flavodoxin (reduced) - obsolete => DATP + Flavodoxin (oxidized) - obsolete + H2O | cytosol | - | SGB_021__k141_31727_13 | -
Ribonucleoside triphosphate reductase  GTP | GTP + Reduced thioredoxin => DGTP + H2O + Oxidized thioredoxin | cytosol | 1.17.4.2 | SGB_021__k141_18055_3 or SGB_021__k141_54383_12 | -
Ribonucleoside-triphosphate reductase (GTP) (flavodoxin) | Flavodoxin (reduced) - obsolete + GTP => DGTP + Flavodoxin (oxidized) - obsolete + H2O | cytosol | - | SGB_021__k141_31727_13 | -

Genes: SGB_021__k141_5075_12, SGB_021__k141_56363_8, SGB_021__k141_36353_11, SGB_021__k141_7179_3, SGB_021__k141_26572_4, SGB_021__k141_10919_1, SGB_021__k141_18500_9, SGB_021__k141_19242_6, SGB_021__k141_28532_4, SGB_021__k141_51668_3, SGB_021__k141_13523_3, SGB_021__k141_51849_6, SGB_021__k141_23771_3, SGB_021__k141_22422_16, SGB_021__k141_27429_17, SGB_021__k141_40377_16, SGB_021__k141_20108_2, SGB_021__k141_6207_2, SGB_021__k141_35556_6, SGB_021__k141_10811_30, SGB_021__k141_32092_2, SGB_021__k141_42634_2, SGB_021__k141_45746_15, SGB_021__k141_52361_17, SGB_021__k141_55680_2, SGB_021__k141_7035_2, SGB_021__k141_8511_3, SGB_021__k141_935_3, SGB_021__k141_54383_58, SGB_021__k141_40422_12, SGB_021__k141_45155_22, SGB_021__k141_22422_2, SGB_021__k141_15954_1, SGB_021__k141_35602_7, SGB_021__k141_26313_1, SGB_021__k141_55030_8, SGB_021__k141_21113_4, SGB_021__k141_41855_4, SGB_021__k141_57052_8, SGB_021__k141_46204_15, SGB_021__k141_20350_10, SGB_021__k141_38218_8, SGB_021__k141_23095_4, SGB_021__k141_45155_9, SGB_021__k141_26148_4, SGB_021__k141_27110_11, SGB_021__k141_34044_5, SGB_021__k141_4740_5, SGB_021__k141_49752_23, SGB_021__k141_49883_8, SGB_021__k141_18326_2, SGB_021__k141_8899_1, SGB_021__k141_47249_11, SGB_021__k141_33698_6, SGB_021__k141_46618_4, SGB_021__k141_45756_10, SGB_021__k141_13296_4, SGB_021__k141_5328_2, SGB_021__k141_46679_38, SGB_021__k141_34044_4, SGB_021__k141_37359_2, SGB_021__k141_25179_10, SGB_021__k141_14180_2, SGB_021__k141_16343_16, SGB_021__k141_18055_3, SGB_021__k141_2835_33, SGB_021__k141_29097_18, SGB_021__k141_48107_1, SGB_021__k141_54383_12, SGB_021__k141_31727_13, SGB_021__k141_20368_13, SGB_021__k141_33658_1, SGB_021__k141_45155_41